1496.6000.PATRIC.KEGGprot.bhi (csbl/cdifficile_diet_interactions): Purine metabolism
Organism: an organism or community that the file does not name
73 reactions and 85 genes.
The model file names no subsystems; reactions are grouped by the subsystem or pathway that their identifiers have in BiGG, VMH, KEGG or MetaCyc, so a group may be only a fragment of its pathway.
Gene identifiers with a prefix, such as cst:CLOST_0588, appear to be sequence matches in KEGG and can belong to other species.

- dITP + H2O → dIMP + PPi + 2 H+ in the cytosol. 2'-Deoxyinosine-5'-triphosphate pyrophosphohydrolase (EC 3.6.1.-, 3.6.1.19), encoded by cst:CLOST_0588 or ntr:B0W44_04475 or fat:DVK85_12320.
- H2O + GTP → GMP + PPi + 2 H+ in the cytosol. GTP diphosphohydrolase (diphosphate-forming) (EC 3.6.1.19, 3.6.1.8), encoded by cst:CLOST_0588 or ntr:B0W44_04475 or fat:DVK85_12320.
- H2O + GMP ⇌ Phosphate + Guanosine in the cytosol. 5'-AMP nucleotidase (EC 3.1.3.5), encoded by cck:Ccar_23420 or csh:Closa_3590 or cdf:CD630_25370 or tco:Theco_1499 or caqu:CAQU_08040.
- H2O + Guanosine ⇌ Guanine + beta-D-Ribofuranose in the cytosol. Guanosine ribohydrolase (EC 3.2.2.1), encoded by cdf:CD630_16820.
- Guanine + H2O + H+ → NH3 + XAN in the cytosol. Guanine Deaminase (EC 3.5.4.3), encoded by cdf:CD630_16630.
- XAN + H2O + NAD ⇌ Urate + NADH + H+ in the cytosol. Xanthine Dehydrogenase (EC 1.1.1.204, 1.17.1.4), encoded by rob:CK5_30690 or sgp:SpiGrapes_1153 or mta:Moth_1999 or ssm:Spirs_2729 or azl:AZL_c04690.
- NADH + O2 + H+ + Urate → 5-Hydroxyisourate + H2O + NAD in the cytosol. Urate,Nadh:Oxygen Oxidoreductase (5-Hydroxyisourate Forming) (EC 1.14.13.113), encoded by kgy:EHF36_08190.
- HYXN + H2O + NAD ⇌ NADH + H+ + XAN in the cytosol. Hypoxanthine:Nad+ Oxidoreductase (EC 1.17.1.4), encoded by rob:CK5_30690 or sgp:SpiGrapes_1153 or mta:Moth_1999 or ssm:Spirs_2729 or azl:AZL_c04690.
- PRPP + XAN → PPi + H+ + XMP in the cytosol. Xmp:Pyrophosphate Phosphoribosyltransferase (EC 2.4.2.22, 2.4.2.8), encoded by cdc:CD196_3045 or cdf:CD630_23300 or cdf:CD630_26910 or esg:EsVE80_15250.
- H2O + XMP → Xanthosine + Phosphate in the cytosol. Xanthosine 5'-Phosphate Phosphohydrolase (EC 3.1.3.5), encoded by cck:Ccar_23420 or csh:Closa_3590 or cdf:CD630_25370 or tco:Theco_1499 or caqu:CAQU_08040.
- H2O + Xanthosine ⇌ D-Ribose + XAN in the cytosol. RXN0-363 (EC 3.2.2.1, 3.2.2.8), encoded by cdf:CD630_16820.
- XAN + Ribose 1-phosphate → Phosphate + Xanthosine in the cytosol. Xanthosine:Orthophosphate Ribosyltransferase (EC 2.4.2.-, 2.4.2.1), encoded by ols:Olsu_1422 or cdf:CD630_16600 or cdc:CD196_1084.
- H2O + NAD + IMP ⇌ NADH + H+ + XMP in the cytosol. IMP dehydrogenase (EC 1.1.1.205), encoded by mfs:MFS40622_0148 or cdf:CD630_23350 or nir:NSED_00660 or mru:mru_1208 or mka:MK1600.
- ATP + NH3 + XMP → PPi + AMP + 3 H+ + GMP in the cytosol. Gmp Synthetase (EC 6.3.4.1, 6.3.5.2), encoded by cdf:CD630_01980.
- ATP + H+ + GMP ⇌ ADP + GDP in the cytosol. Guanylate Kinase (EC 2.7.4.8), encoded by cdf:CD630_25880.
- H2O + ATP + L-Glutamine + XMP → PPi + AMP + L-Glutamate + 3 H+ + GMP in the cytosol. GMP synthase (EC 6.3.5.2), encoded by cdf:CD630_01980.
- PRPP + Guanine → PPi + H+ + GMP in the cytosol. Diphosphate 5-Phospho-Alpha-D-Ribosyltransferase (EC 2.4.2.22, 2.4.2.7, 2.4.2.8), encoded by cdf:CD630_27450 or cdc:CD196_3045 or cdf:CD630_23300 or cdf:CD630_26910 or esg:EsVE80_15250 or syf:Synpcc7942_2454.
- Guanine + deoxyribose-1-phosphate → Phosphate + Deoxyguanosine in the cytosol. Deoxyguanosine:orthophosphate ribosyltransferase (EC 2.4.2.1, 2.4.2.4), encoded by ols:Olsu_1422 or cdc:CD196_1084.
- Guanine + Ribose 1-phosphate → Phosphate + Guanosine in the cytosol. Purine Nucleoside Phosphorylase (EC 2.4.2.1, 2.4.2.15), encoded by ols:Olsu_1422 or cdf:CD630_16600 or cdc:CD196_1084.
- H2O + Inosine ⇌ HYXN + beta-D-Ribofuranose in the cytosol. Inosinase (EC 3.2.2.1, 3.2.2.2), encoded by cdf:CD630_16820.
- Adenine + H2O + H+ ⇌ NH3 + HYXN in the cytosol. Adenine aminohydrolase (EC 3.5.4.2), encoded by cdc:CD196_1740 or pdf:CD630DERM_18200.
- PRPP + HYXN → PPi + H+ + IMP in the cytosol. Hypoxanthine Phosphoribosyltransferase (EC 2.4.2.8), encoded by cdc:CD196_3045 or cdf:CD630_26910.
- H2O + IMP ⇌ Inosine + Phosphate in the cytosol. 5'-AMP nucleotidase (EC 3.1.3.5, 3.1.3.99), encoded by cck:Ccar_23420 or csh:Closa_3590 or cdf:CD630_25370 or tco:Theco_1499 or caqu:CAQU_08040.
- H2O + H+ + Adenosine ⇌ NH3 + Inosine in the cytosol. Adenosine Deaminase (EC 3.5.4.4), encoded by cdf:CD630_17470.
- GTP + L-Aspartate + IMP → Phosphate + GDP + 2 H+ + Adenylosuccinate in the cytosol. ADENYLOSUCCINATE-SYNTHASE-RXN (EC 6.3.4.4), encoded by cdf:CD630_36550.
- Adenylosuccinate ⇌ AMP + Fumarate in the cytosol. 6-N-(1,2-dicarboxyethyl)AMP AMP-lyase (EC 4.3.2.2), encoded by cdf:CD630_13340.
- SAICAR ⇌ Fumarate + AICAR in the cytosol. 6-N-(1,2-Dicarboxyethyl)Amp Amp-Lyase (EC 4.3.2.2), encoded by cdf:CD630_13340.
- 10-Formyltetrahydrofolate + AICAR ⇌ FAICAR + Tetrahydrofolate in the cytosol. 10-Formyltetrahydrofolate:5'-phosphoribosyl-5-amino-4- (EC 2.1.2.3), encoded by lld:P620_08300 or cdf:CD630_08410 or cdf:CD630_02230.
- 10-Formyltetrahydrofolate + GAR ⇌ H+ + Tetrahydrofolate + N-Formyl-GAR in the cytosol. Phosphoribosylglycinamide Formyltransferase (EC 2.1.2.2), encoded by cdf:CD630_02220.
- N-Formyl-GAR + H2O + ATP + L-Glutamine → ADP + Phosphate + L-Glutamate + H+ + 5'-Phosphoribosylformylglycinamidine in the cytosol. Phosphoribosylformylglycinamidine Synthase (EC 6.3.5.3), encoded by cdf:CD630_02250 or hco:LOKO_01542.
- 5'-Phosphoribosylformylglycinamidine + ATP ⇌ AIR + ADP + Phosphate + H+ in the cytosol. Phosphoribosylformylglycinamidine Cyclo-Ligase (EC 6.3.3.1), encoded by erm:EYR00_11420 or cdc:CD196_0231 or clt:CM240_2724.
- FAICAR → H2O + IMP in the cytosol. IMP 1,2-hydrolase (decyclizing) (EC 2.1.2.3, 3.5.4.10), encoded by lld:P620_08300 or cdf:CD630_08410 or cdf:CD630_02230.
- HYXN + Ribose 1-phosphate → Phosphate + Inosine in the cytosol. Inosine:Phosphate Alpha-D-Ribosyltransferase (EC 2.4.2.1, 2.4.2.15), encoded by ols:Olsu_1422 or cdf:CD630_16600 or cdc:CD196_1084.
- HYXN + deoxyribose-1-phosphate → Deoxyinosine + Phosphate in the cytosol. Deoxyinosine:orthophosphate ribosyltransferase (EC 2.4.2.1, 2.4.2.4), encoded by ols:Olsu_1422 or cdc:CD196_1084.
- H2O + H+ + Deoxyadenosine ⇌ NH3 + Deoxyinosine in the cytosol. Deoxyadenosine Aminohydrolase (EC 3.5.4.4), encoded by cdf:CD630_17470.
- H2O + Adenosine ⇌ Adenine + beta-D-Ribofuranose in the cytosol. N-Ribosyladenine Ribohydrolase (EC 3.2.2.1, 3.2.2.7), encoded by cdf:CD630_16820.
- PRPP + Adenine → PPi + AMP + H+ in the cytosol. ADENPRIBOSYLTRAN-RXN (EC 2.4.2.7, 2.4.2.8), encoded by cdf:CD630_27450 or cdc:CD196_3045 or cdf:CD630_26910 or syf:Synpcc7942_2454.
- Phosphate + Adenosine ⇌ Adenine + Ribose 1-phosphate in the cytosol. Purine Nucleoside Phosphorylase (EC 2.4.2.1), encoded by ols:Olsu_1422 or cdf:CD630_16600 or cdc:CD196_1084.
- Adenine + deoxyribose-1-phosphate → Phosphate + Deoxyadenosine in the cytosol. Deoxyadenosine:orthophosphate ribosyltransferase (EC 2.4.2.1), encoded by ols:Olsu_1422 or cdc:CD196_1084.
- ATP + Deoxyadenosine ⇌ ADP + H+ + dAMP in the cytosol. ATP:deoxyadenosine 5'-phosphotransferase (EC 2.7.1.76), no gene assigned.
- dAMP + H2O → Deoxyadenosine + Phosphate in the cytosol. 2'-Deoxyadenosine 5'-monophosphate phosphohydrolase (EC 3.1.3.5), encoded by cck:Ccar_23420 or csh:Closa_3590 or cdf:CD630_25370 or tco:Theco_1499 or caqu:CAQU_08040.
- ATP + H+ + dAMP ⇌ ADP + dADP in the cytosol. Atp:Damp Phosphotransferase (EC 2.7.4.11, 2.7.4.3), encoded by cdc:CD196_0100.
- Phosphoenolpyruvate + H+ + dADP ⇌ Pyruvate + dATP in the cytosol. dATP:pyruvate 2-O-phosphotransferase (EC 2.7.1.40), encoded by cdf:CD630_33940.
- dGTP + H2O → dGMP + PPi + 2 H+ in the cytosol. 2'-Deoxyguanosine 5'-triphosphate diphosphohydrolase (EC 3.6.1.-, 3.6.1.19), encoded by cst:CLOST_0588 or ntr:B0W44_04475 or fat:DVK85_12320.
- H2O + dGMP → Deoxyguanosine + Phosphate in the cytosol. 2'-Deoxyguanosine 5'-monophosphate phosphohydrolase (EC 3.1.3.5), encoded by cck:Ccar_23420 or csh:Closa_3590 or cdf:CD630_25370 or tco:Theco_1499 or caqu:CAQU_08040.
- ATP + H+ + dGMP ⇌ ADP + dGDP in the cytosol. Dgmp Phosphotransferase (EC 2.7.4.12, 2.7.4.8), encoded by cdf:CD630_25880.
- ITP + H2O → IMP + PPi + 2 H+ in the cytosol. Inosine 5'-triphosphate pyrophosphohydrolase (EC 3.6.1.-, 3.6.1.19, 3.6.1.8), encoded by cst:CLOST_0588 or ntr:B0W44_04475 or fat:DVK85_12320.
- 2',3'-Cyclic GMP + H2O ⇌ Gp + H+ in the cytosol. 2',3'-Cyclic GMP 3'-nucleotidohydrolase (EC 3.1.4.16), encoded by cck:Ccar_23420 or psor:RSJ16_04590 or psor:RSJ16_04585.
- H2O + Gp → Guanosine + Phosphate in the cytosol. 3'-nucleotidase (GMP) (EC 3.1.3.6), encoded by cck:Ccar_23420 or psor:RSJ16_04590 or psor:RSJ16_04585.
- 2',3'-Cyclic AMP + H2O ⇌ 3'-AMP + H+ in the cytosol. 2',3'-Cyclic AMP 3'-nucleotidohydrolase (EC 3.1.4.16), encoded by cck:Ccar_23420 or psor:RSJ16_04590 or psor:RSJ16_04585.
- H2O + 3'-AMP → Phosphate + Adenosine in the cytosol. 3'-Adenosine monophosphate phosphohydrolase (EC 3.1.3.6), encoded by cck:Ccar_23420 or psor:RSJ16_04590 or psor:RSJ16_04585.
- H2O + AMP → Adenosine + Phosphate in the cytosol. 5'-Nucleotidase (EC 3.1.3.5), encoded by cck:Ccar_23420 or csh:Closa_3590 or cdf:CD630_25370 or tco:Theco_1499 or caqu:CAQU_08040.
- ATP + GTP ⇌ Guanosine 5'-triphosphate,3'-diphosphate + AMP + 2 H+ in the cytosol. Gtp Diphosphokinase (EC 2.7.6.5), encoded by aqt:FN924_06445 or cdf:CD630_03450 or cdf:CD630_27440.
- H2O + Guanosine 5'-triphosphate,3'-diphosphate → Phosphate + H+ + Guanosine 3',5'-bis(diphosphate) in the cytosol. Guanosine-5'-Triphosphate,3'-Diphosphate Pyrophosphatase (EC 3.6.1.11, 3.6.1.40), encoded by cdf:CD630_34910 or tid:Thein_0147.
- Guanosine 3',5'-bis(diphosphate) + H2O → PPi + GDP in the cytosol. Guanosine-3',5'-bis(diphosphate) 3'-pyrophosphohydrolase (EC 3.1.7.2), encoded by cdf:CD630_27440.
- 5'-Phosphoribosyl-4-carboxy-5-aminoimidazole → 5-phosphoribosyl-5-carboxyaminoimidazole + H+ in the cytosol. 5-carboxyamino-1-(5-phospho-D-ribosyl)imidazole carboxymutase (EC 5.4.99.18), encoded by cdf:CD630_02180 or apr:Apre_1105.
- ADPribose + H2O → AMP + 2 H+ + ribose-5-phosphate in the cytosol. Adp-Ribose Pyrophosphatase (EC 3.6.1.-, 3.6.1.13, 3.6.1.21), encoded by mla:Mlab_0185 or cac:CA_C1854 or cdf:CD630_17650 or erwi:GN242_01520 or cdf:CD630_12200.
- PPi + APS → Sulfate + ATP in the cytosol. Sulfate Adenylyltransferase (EC 2.7.7.4), encoded by ebi:EbC_35320 or age:AA314_06455 or siw:GH266_22410 or azz:DEW08_13305 or cace:CACET_c13400 or dvn:HQ394_03370.
- H2O + ATP → ADP + Phosphate + H+ in the cytosol. 3.6.4.9-RXN (EC 3.6.1.15, 3.6.1.3, 3.6.1.5), encoded by cdf:CD630_21150 or lacs:H4075_07010 or saf:SULAZ_1426 or ssg:Selsp_1416 or cia:BEN51_12455 or csb:CLSA_c42790 or dvl:Dvul_0060 or aaxa:NCTC10138_00241.
- 5-Amino-4-imidazolecarboxyamide + PRPP → AICAR + PPi + H+ in the cytosol. 1-(5'-Phosphoribosyl)-5-Amino-4-Imidazolecarboxamide:Pyrophosphate Phosphoribosyltransferase (EC 2.4.2.7), encoded by cdf:CD630_27450 or syf:Synpcc7942_2454.
- H2O + L-Glutamine + PRPP → PPi + L-Glutamate + H+ + 5-Phosphoribosylamine in the cytosol. Glutamine Ribosylpyrophosphate 5-Phosphate Amidotransferase (EC 2.4.2.14), encoded by cdf:CD630_02200.
- 5-Phosphoribosylamine + ATP + Glycine → GAR + ADP + Phosphate + H+ in the cytosol. Phosphoribosylglycinamide Synthetase (EC 6.3.4.13), encoded by cdf:CD630_02240.
- ApppA + H2O → ADP + AMP + H+ in the cytosol. Bis(5'-Adenosyl)-Triphosphatase (EC 3.6.1.29), encoded by kdi:Krodi_0287.
- ATP + APS → AppppA + Sulfate + H+ in the cytosol. APS:ATP adenylyltransferase (EC 2.7.7.53), encoded by mets:DK389_12320.
- H2O + AppppA ⇌ ATP + AMP + H+ in the cytosol. P1,P4-Bis(5'-Adenosyl)-Tetraphosphate Adenylohydrolase (EC 3.6.1.17, 3.6.1.61), encoded by tth:TT_C1859 or dpd:Deipe_3189.
- ATP + ADP → Phosphate + H+ + AppppA in the cytosol. ADP:ATP adenylyltransferase (EC 2.7.7.53), encoded by mets:DK389_12320.
- ATP + L-Aspartate + 5'-Phosphoribosyl-4-carboxy-5-aminoimidazole → SAICAR + ADP + Phosphate + 2 H+ in the cytosol. Phosphoribosylaminoimidazole-Succinocarboxamide Synthetase (EC 6.3.2.6), encoded by cdf:CD630_04890 or cdf:CD630_02190.
- ATP + APS ⇌ ADP + 3-phosphoadenylylsulfate + H+ in the cytosol. Adenylylsulfate Kinase (EC 2.7.1.25), encoded by age:AA314_06455 or siw:GH266_22410 or azz:DEW08_13305 or cace:CACET_c13400 or dvn:HQ394_03370.
- Allantoate + H2O + 2 H+ ⇌ Ureidoglycine + CO2 + NH3 in the cytosol. Allantoate deiminase (EC 3.5.3.9), encoded by cdc:CD196_1897.
- ATP + AMP + H+ ⇌ 2 ADP in the cytosol. Adenylokinase (EC 2.7.4.3), encoded by cdc:CD196_0100.
- XppppX + H2O → H+ + XMP + XTP in the cytosol. P1,P4-Bis(5'-nucleosyl)-tetraphosphate nucleotidohydrolase (EC 3.6.1.17), encoded by tth:TT_C1859.
- XTP + H2O → XMP + PPi + 2 H+ in the cytosol. XTP pyrophosphohydrolase (EC 3.6.1.-, 3.6.1.19, 3.6.1.66), encoded by cst:CLOST_0588 or ntr:B0W44_04475 or fat:DVK85_12320.
- GppppG + H2O → GTP + H+ + GMP in the cytosol. Bis(5'-Nucleosyl)-Tetraphosphatase (Asymmetrical) (EC 3.6.1.17), encoded by tth:TT_C1859.

Genes: rob:CK5_30690, sgp:SpiGrapes_1153, mta:Moth_1999, ssm:Spirs_2729, azl:AZL_c04690, cst:CLOST_0588, ntr:B0W44_04475, fat:DVK85_12320, cck:Ccar_23420, psor:RSJ16_04590, psor:RSJ16_04585, csh:Closa_3590, cdf:CD630_25370, tco:Theco_1499, caqu:CAQU_08040, aqt:FN924_06445, cdf:CD630_03450, cdf:CD630_27440, mfs:MFS40622_0148, cdf:CD630_23350, nir:NSED_00660, mru:mru_1208, mka:MK1600, cdc:CD196_1740, pdf:CD630DERM_18200, cdf:CD630_16630, cdf:CD630_02180, apr:Apre_1105, mla:Mlab_0185, cac:CA_C1854, cdf:CD630_17650, erwi:GN242_01520, cdf:CD630_12200, ebi:EbC_35320, age:AA314_06455, siw:GH266_22410, azz:DEW08_13305, cace:CACET_c13400, dvn:HQ394_03370, lld:P620_08300, cdf:CD630_08410, cdf:CD630_02230, cdf:CD630_21150, lacs:H4075_07010, saf:SULAZ_1426, ssg:Selsp_1416, cia:BEN51_12455, csb:CLSA_c42790, dvl:Dvul_0060, aaxa:NCTC10138_00241, cdf:CD630_27450, cdc:CD196_3045, cdf:CD630_26910, syf:Synpcc7942_2454, cdf:CD630_23300, esg:EsVE80_15250, cdf:CD630_02240, cdf:CD630_02200, kgy:EHF36_08190, ols:Olsu_1422, cdc:CD196_1084, cdf:CD630_16600, erm:EYR00_11420, cdc:CD196_0231, clt:CM240_2724, kdi:Krodi_0287, mets:DK389_12320, cdf:CD630_04890, cdf:CD630_02190, cdf:CD630_13340, cdf:CD630_34910, tid:Thein_0147, cdf:CD630_36550, cdf:CD630_02250, hco:LOKO_01542, cdc:CD196_1897, cdf:CD630_01980, cdf:CD630_16820, cdf:CD630_02220, cdf:CD630_33940, cdc:CD196_0100, cdf:CD630_25880, tth:TT_C1859, dpd:Deipe_3189, cdf:CD630_17470